One subsystem of AGORA2 Pseudomonas aeruginosa PA14, a genome-scale metabolic model of Pseudomonas aeruginosa PA14, version 2.01: 3 reactions and 15 genes.
Reactions are grouped by the subsystem they have in other AGORA2 strains.

reaction | equation | compartment | EC | gene rule | PMID
Superoxide Dismutase | 2 H+ + 2 superoxide -> Hydrogen peroxide + O2 | cytoplasm | 1.15.1.1 | CIA_RS08490 or WP_003094005.1 or CIA_RS09000 or WP_003098862.1 | -
hydrogen peroxide reductase (thioredoxin) | Hydrogen peroxide + Reduced thioredoxin -> 2 H2O + Oxidized thioredoxin | cytoplasm | 1.11.1.7 | WP_003102387.1 or CIA_RS18690 or CIA_RS10475 or CIA_RS33420 | -
Hydrogen-Peroxide:Hydrogen-Peroxide Oxidoreductase Ec:1.11.1.6 | 2 Hydrogen peroxide -> 2 H2O + O2 | cytoplasm | 1.11.1.6 | CIA_RS28105 or CIA_RS07265 or CIA_RS16030 or WP_003103909.1 or CIA_RS17030 or WP_003139801.1 or WP_003094881.1 or WP_003103909.1 or CIA_RS07265 or CIA_RS28105 or CIA_RS16030 or CIA_RS17030 or WP_003139801.1 or WP_003094881.1 | -

Genes: CIA_RS08490, WP_003094005.1, CIA_RS09000, WP_003098862.1, WP_003102387.1, CIA_RS18690, CIA_RS10475, CIA_RS33420, CIA_RS28105, CIA_RS07265, CIA_RS16030, WP_003103909.1, CIA_RS17030, WP_003139801.1, WP_003094881.1

Subsystem: ROS detoxification